One subsystem of KBase model GCF_000018785.1, a genome-scale metabolic model of Acholeplasma laidlawii PG-8A: 23 reactions and 18 genes.
The model file names no subsystems; reactions are grouped by the subsystem or pathway that their identifiers have in BiGG, VMH, KEGG or MetaCyc, so a group may be only a fragment of its pathway.

1. D-glucosamine transport via PEP:Pyr PTS
   Phosphoenolpyruvate [cytosol] + GLUM [extracellular space] ⇌ Pyruvate [cytosol] + D-Glucosamine phosphate [cytosol]
   Genes: ptsP

2. D-fructose transport via PEP:Pyr PTS
   Phosphoenolpyruvate [cytosol] + D-Fructose [extracellular space] ⇌ Pyruvate [cytosol] + D-fructose-1-phosphate [cytosol]
   Genes: ACL_RS02155 and ptsP

3. mannitol transport via PEP:Pyr PTS
   Phosphoenolpyruvate [cytosol] + D-Mannitol [extracellular space] ⇌ Pyruvate [cytosol] + D-mannitol-1-phosphate [cytosol]
   Genes: ptsP

4. maltose transport via PEP:Pyr PTS
   Phosphoenolpyruvate [cytosol] + Maltose [extracellular space] ⇌ Pyruvate [cytosol] + maltose-6-phosphate [cytosol]
   Genes: ptsP

5. sucrose transport via PEP:Pyr PTS
   Phosphoenolpyruvate [cytosol] + Sucrose [extracellular space] ⇌ Pyruvate [cytosol] + 6-Phosphosucrose [cytosol]
   Genes: ptsP

6. Galactitol transport via PEP:Pyr PTS
   Phosphoenolpyruvate [cytosol] + Dulcose [extracellular space] ⇌ Pyruvate [cytosol] + Galactitol 1-phosphate [cytosol]
   Genes: ptsP

7. N-Acetyl-D-glucosamine transport via PEP:Pyr PTS
   Phosphoenolpyruvate [cytosol] + N-Acetyl-D-glucosamine [extracellular space] ⇌ Pyruvate [cytosol] + N-Acetyl-D-glucosamine 6-phosphate [cytosol]
   Genes: ptsP

8. arbutin transport via PEP:Pyr PTS
   Phosphoenolpyruvate [cytosol] + Ursin [extracellular space] ⇌ Pyruvate [cytosol] + Arbutin-6P [cytosol]
   Genes: ptsP

9. D-sorbitol transport via PEP:Pyr PTS
   Phosphoenolpyruvate [cytosol] + Sorbitol [extracellular space] ⇌ Pyruvate [cytosol] + Sorbitol 6-phosphate [cytosol]
   Genes: ptsP

10. D-mannose transport via PEP:Pyr PTS
   Phosphoenolpyruvate [cytosol] + D-Mannose [extracellular space] ⇌ Pyruvate [cytosol] + D-mannose-6-phosphate [cytosol]
   Genes: ptsP

11. D-glucose transport via PEP:Pyr PTS
   D-Glucose [extracellular space] + Phosphoenolpyruvate [cytosol] ⇌ Pyruvate [cytosol] + D-glucose-6-phosphate [cytosol]
   Genes: ptsP

12. trehalose transport via PEP:Pyr PTS
   Phosphoenolpyruvate [cytosol] + TRHL [extracellular space] ⇌ Pyruvate [cytosol] + Trehalose 6-phosphate [cytosol]
   Genes: ptsP

13. nonpolar-amino-acid-transporting ATPase, EC 3.6.3.22
   H2O [cytosol] + ATP [cytosol] + L-Leucine [extracellular space] → ADP [cytosol] + Phosphate [cytosol] + H+ [cytosol] + L-Leucine [cytosol]
   Genes: ACL_RS02505 or ACL_RS02510 or ACL_RS02495 or ACL_RS02500 or ACL_RS02490

14. nonpolar-amino-acid-transporting ATPase, EC 3.6.3.22
   H2O [cytosol] + ATP [cytosol] + L-Methionine [extracellular space] → ADP [cytosol] + Phosphate [cytosol] + L-Methionine [cytosol] + H+ [cytosol]
   Genes: ACL_RS04960 and ACL_RS04955

15. spermidine transport via ABC system, EC 3.6.3.31
   H2O [cytosol] + ATP [cytosol] + Spermidine [extracellular space] → ADP [cytosol] + Phosphate [cytosol] + H+ [cytosol] + Spermidine [cytosol]
   Genes: ACL_RS06350 and ACL_RS02365 and ACL_RS06365 and ACL_RS06355 and ACL_RS02370 and ACL_RS02355 and ACL_RS06360 and ACL_RS02360

16. D-methionine transport via ABC system, EC 7.4.2.j
   H2O [cytosol] + ATP [cytosol] + D-Methionine [extracellular space] → ADP [cytosol] + Phosphate [cytosol] + H+ [cytosol] + D-Methionine [cytosol]
   Genes: ACL_RS04960 and ACL_RS04955

17. putrescine transport via ABC system, EC 3.6.3.31
   H2O [cytosol] + ATP [cytosol] + Putrescine [extracellular space] → ADP [cytosol] + Phosphate [cytosol] + H+ [cytosol] + Putrescine [cytosol]
   Genes: ACL_RS06350 and ACL_RS02365 and ACL_RS06365 and ACL_RS06355 and ACL_RS02370 and ACL_RS02355 and ACL_RS06360 and ACL_RS02360

18. ATP phosphohydrolase (disaccharide-importing), EC 3.6.3.18
   H2O [cytosol] + ATP [cytosol] + Amylotriose [extracellular space] → ADP [cytosol] + Phosphate [cytosol] + H+ [cytosol] + Amylotriose [cytosol]
   Genes: ACL_RS03300

19. Maltose-ABC transport, EC 3.6.3.18, 3.6.3.19, 3.A.1.1.-
   H2O [cytosol] + ATP [cytosol] + Maltose [extracellular space] → ADP [cytosol] + Phosphate [cytosol] + H+ [cytosol] + Maltose [cytosol]
   Genes: ACL_RS03300

20. maltohexaose transport via ABC system
   H2O [cytosol] + ATP [cytosol] + Maltohexaose [extracellular space] → ADP [cytosol] + Phosphate [cytosol] + H+ [cytosol] + Maltohexaose [cytosol]
   Genes: ACL_RS03300

21. nonpolar-amino-acid-transporting ATPase, EC 3.6.3.22
   H2O [cytosol] + ATP [cytosol] + L-Isoleucine [extracellular space] → ADP [cytosol] + Phosphate [cytosol] + H+ [cytosol] + L-Isoleucine [cytosol]
   Genes: ACL_RS02505 or ACL_RS02510 or ACL_RS02495 or ACL_RS02500 or ACL_RS02490

22. nonpolar-amino-acid-transporting ATPase, EC 3.6.3.22
   H2O [cytosol] + ATP [cytosol] + L-Valine [extracellular space] → ADP [cytosol] + Phosphate [cytosol] + H+ [cytosol] + L-Valine [cytosol]
   Genes: ACL_RS02505 or ACL_RS02510 or ACL_RS02495 or ACL_RS02500 or ACL_RS02490

23. manganese transport in via proton symport, EC 2.A.55.-.-
   Mn2+ [extracellular space] + H+ [extracellular space] → Mn2+ [cytosol] + H+ [cytosol]

Subsystem: Transport, Inner Membrane